# Sulfur cycle - Acinetobacter baumannii AbH12O-A2
KEGG pathway abk01320
Organism: Acinetobacter baumannii AbH12O-A2 (Prokaryotes > Bacteria > other Gammaproteobacteria > Acinetobacter)
Projected from a reference pathway through KEGG orthologs, so not all of it need apply to this organism.
Class: Pathway map

[Assimilatory sulfate reduction, sulfate => H2S (module M00176, partly present)]
(1) Sulfate => Adenylyl sulfate. ATP + Sulfate <=> Diphosphate + Adenylyl sulfate (R00529, EC 2.7.7.4). Catalysed by sulfate adenylyltransferase subunit 1: cysN (LX00_05055); sulfate adenylyltransferase subunit 2: LX00_05050.
(2) Adenylyl sulfate => 3'-Phosphoadenylyl sulfate. Reaction R00509. No gene is listed for this step.
(3) 3'-Phosphoadenylyl sulfate => Sulfite. Thioredoxin + 3'-Phosphoadenylyl sulfate <=> Thioredoxin disulfide + Sulfite + Adenosine 3',5'-bisphosphate (R02021, EC 1.8.4.8). Catalysed by phosphoadenosine phosphosulfate reductase: LX00_15175.
(4) Sulfite => Hydrogen sulfide. Hydrogen sulfide + 3 NADP+ + 3 H2O <=> Sulfite + 3 NADPH + 3 H+ (R00858, EC 1.8.1.2). Catalysed by sulfite reductase (NADPH) flavoprotein alpha-component: LX00_15305; sulfite reductase (NADPH) hemoprotein beta-component: LX00_15555.

[Further reactions]
- Hydrogen sulfide => L-Cysteine. O-Acetyl-L-serine + Hydrogen sulfide <=> L-Cysteine + Acetate (R00897, EC 2.5.1.47). Catalysed by cysteine synthase: LX00_01050.

[Modules complete in this genome]
- Cysteine biosynthesis, serine => cysteine (M00021)
